Transport, Inner Membrane in an organism or community that the file does not name (part 2 of 2)
Subsystem of NT5026 (franciscozorrilla/melanie_screen_GEMs), a genome-scale metabolic model of an organism or community that the file does not name. It holds 193 reactions and 171 genes.
The model file names no subsystems; reactions are grouped by the subsystem or pathway that their identifiers have in BiGG, VMH, KEGG or MetaCyc, so a group may be only a fragment of its pathway.

106. L-lysine transport via ABC system (periplasm), EC 3.6.3.21
   ATP [cytosol] + H2O [cytosol] + L-Lysine [periplasm] → ADP [cytosol] + H+ [cytosol] + L-Lysine [cytosol] + Phosphate [cytosol]
   Genes: NZ_CP022464_2_4465 or NZ_CP022464_2_5584 or (NZ_CP022464_2_1292 and NZ_CP022464_2_5598) or (NZ_CP022464_2_3090 and NZ_CP022464_2_4366)

107. L-Lyxose transport via proton symport (periplasm)
   H+ [periplasm] + L-Lyxose [periplasm] → H+ [cytosol] + L-Lyxose [cytosol]
   Genes: NZ_CP022464_2_4699

108. Malate transport via proton symport (2 H) (periplasm)
   2 H+ [periplasm] + L-Malate [periplasm] → 2 H+ [cytosol] + L-Malate [cytosol]
   Genes: NZ_CP022464_2_3541

109. Malate transport via proton symport (3 H) (periplasm)
   3 H+ [periplasm] + L-Malate [periplasm] → 3 H+ [cytosol] + L-Malate [cytosol]
   Genes: NZ_CP022464_2_4892

110. Maltose transport via ABC system (periplasm), EC 3.6.3.19
   ATP [cytosol] + H2O [cytosol] + Maltose [periplasm] → ADP [cytosol] + H+ [cytosol] + Maltose [cytosol] + Phosphate [cytosol]
   Genes: NZ_CP022464_2_913 or (NZ_CP022464_2_5108 and NZ_CP022464_2_913) or (NZ_CP022464_2_5108 and NZ_CP022464_2_930) or (NZ_CP022464_2_643 and NZ_CP022464_2_913)

111. Maltohexaose transport via ABC system (periplasm)
   ATP [cytosol] + H2O [cytosol] + Maltohexaose [periplasm] → ADP [cytosol] + H+ [cytosol] + Maltohexaose [cytosol] + Phosphate [cytosol]
   Genes: NZ_CP022464_2_913 or (NZ_CP022464_2_5108 and NZ_CP022464_2_913) or (NZ_CP022464_2_5108 and NZ_CP022464_2_930) or (NZ_CP022464_2_643 and NZ_CP022464_2_913)

112. Maltose transport via PEP:Pyr PTS (periplasm)
   Phosphoenolpyruvate [cytosol] + Maltose [periplasm] → Maltose 6'-phosphate [cytosol] + Pyruvate [cytosol]
   Genes: NZ_CP022464_2_1322

113. L-methionine transport via ABC system (periplasm)
   ATP [cytosol] + H2O [cytosol] + L-Methionine [periplasm] → ADP [cytosol] + H+ [cytosol] + L-Methionine [cytosol] + Phosphate [cytosol]
   Genes: NZ_CP022464_2_4366 or (NZ_CP022464_2_2325 and NZ_CP022464_2_2326) or (NZ_CP022464_2_2325 and NZ_CP022464_2_2327) or (NZ_CP022464_2_2325 and NZ_CP022464_2_2326 and NZ_CP022464_2_2327)

114. Manganese (Mn+2) transport in via proton symport (periplasm)
   H+ [periplasm] + Mn2+ [periplasm] → H+ [cytosol] + Mn2+ [cytosol]
   Genes: NZ_CP022464_2_1096

115. Methanesulfonate transport via ABC system (periplasm)
   ATP [cytosol] + H2O [cytosol] + Methanesulfonate [periplasm] → ADP [cytosol] + H+ [cytosol] + Methanesulfonate [cytosol] + Phosphate [cytosol]
   Genes: NZ_CP022464_2_1667 or NZ_CP022464_2_4998 or NZ_CP022464_2_5008 or (NZ_CP022464_2_1667 and NZ_CP022464_2_5010) or (NZ_CP022464_2_1667 and NZ_CP022464_2_5581)

116. Nickel transport out via antiport (periplasm)
   Nickel [cytosol] + H+ [periplasm] + Potassium [periplasm] → H+ [cytosol] + Potassium [cytosol] + Nickel [periplasm]
   Genes: NZ_CP022464_2_3554 or (NZ_CP022464_2_3289 and NZ_CP022464_2_613) or (NZ_CP022464_2_3289 and NZ_CP022464_2_3554 and NZ_CP022464_2_613)

117. NMN permease (periplasm)
   NMN [periplasm] → NMN [cytosol]
   Genes: NZ_CP022464_2_3021

118. Nitrate transport via ABC system (periplasm), EC 3.6.3.26
   ATP [cytosol] + H2O [cytosol] + Nitrate [periplasm] → ADP [cytosol] + H+ [cytosol] + Nitrate [cytosol] + Phosphate [cytosol]
   Genes: NZ_CP022464_2_3945

119. Oxaloacetate transport via proton symport 2 H  periplasm
   2 H+ [periplasm] + Oxaloacetate [periplasm] → 2 H+ [cytosol] + Oxaloacetate [cytosol]
   Genes: NZ_CP022464_2_3541

120. Ornithine transport via ABC system (periplasm), EC 3.6.3.21
   ATP [cytosol] + H2O [cytosol] + Ornithine [periplasm] → ADP [cytosol] + H+ [cytosol] + Ornithine [cytosol] + Phosphate [cytosol]
   Genes: NZ_CP022464_2_4465 or NZ_CP022464_2_5584

121. Orotate transport via proton symport (2 H) (periplasm)
   2 H+ [periplasm] + Orotate [periplasm] → 2 H+ [cytosol] + Orotate [cytosol]
   Genes: NZ_CP022464_2_3541

122. Phosphatidate transport via ABC system (n-C12:0, periplasm)
   ATP [cytosol] + H2O [cytosol] + 1,2-didodecanoyl-sn-glycerol 3-phosphate [cytosol] → ADP [cytosol] + H+ [cytosol] + Phosphate [cytosol] + 1,2-didodecanoyl-sn-glycerol 3-phosphate [periplasm]
   Genes: NZ_CP022464_2_1666 or NZ_CP022464_2_2341

123. Phosphatidate transport via ABC system (n-C14:0, periplasm)
   ATP [cytosol] + H2O [cytosol] + 1,2-ditetradecanoyl-sn-glycerol 3-phosphate [cytosol] → ADP [cytosol] + H+ [cytosol] + Phosphate [cytosol] + 1,2-ditetradecanoyl-sn-glycerol 3-phosphate [periplasm]
   Genes: NZ_CP022464_2_1666 or NZ_CP022464_2_2341

124. Phosphatidate transport via ABC system (n-C14:1, periplasm)
   ATP [cytosol] + H2O [cytosol] + 1,2-ditetradec-7-enoyl-sn-glycerol 3-phosphate [cytosol] → ADP [cytosol] + H+ [cytosol] + Phosphate [cytosol] + 1,2-ditetradec-7-enoyl-sn-glycerol 3-phosphate [periplasm]
   Genes: NZ_CP022464_2_1666 or NZ_CP022464_2_2341

125. Phosphatidate transport via ABC system (n-C16:0, periplasm)
   ATP [cytosol] + H2O [cytosol] + 1,2-dihexadecanoyl-sn-glycerol 3-phosphate [cytosol] → ADP [cytosol] + H+ [cytosol] + Phosphate [cytosol] + 1,2-dihexadecanoyl-sn-glycerol 3-phosphate [periplasm]
   Genes: NZ_CP022464_2_1666 or NZ_CP022464_2_2341

126. Phosphatidate transport via ABC system (n-C16:1, periplasm)
   ATP [cytosol] + H2O [cytosol] + 1,2-dihexadec-9-enoyl-sn-glycerol 3-phosphate [cytosol] → ADP [cytosol] + H+ [cytosol] + Phosphate [cytosol] + 1,2-dihexadec-9-enoyl-sn-glycerol 3-phosphate [periplasm]
   Genes: NZ_CP022464_2_1666 or NZ_CP022464_2_2341

127. Phosphatidate transport via ABC system (n-C18:0, periplasm)
   ATP [cytosol] + H2O [cytosol] + 1,2-dioctadecanoyl-sn-glycerol 3-phosphate [cytosol] → ADP [cytosol] + H+ [cytosol] + Phosphate [cytosol] + 1,2-dioctadecanoyl-sn-glycerol 3-phosphate [periplasm]
   Genes: NZ_CP022464_2_1666 or NZ_CP022464_2_2341

128. Phosphatidate transport via ABC system (n-C18:1, periplasm)
   ATP [cytosol] + H2O [cytosol] + 1,2-dioctadec-11-enoyl-sn-glycerol 3-phosphate [cytosol] → ADP [cytosol] + H+ [cytosol] + Phosphate [cytosol] + 1,2-dioctadec-11-enoyl-sn-glycerol 3-phosphate [periplasm]
   Genes: NZ_CP022464_2_1666 or NZ_CP022464_2_2341

129. Phosphatidylethanolamine transport via ABC system (n-C12:0, periplasm)
   ATP [cytosol] + H2O [cytosol] + Phosphatidylethanolamine (didodecanoyl, n-C12:0) [cytosol] → ADP [cytosol] + H+ [cytosol] + Phosphate [cytosol] + Phosphatidylethanolamine (didodecanoyl, n-C12:0) [periplasm]
   Genes: NZ_CP022464_2_1666 or NZ_CP022464_2_2025 or NZ_CP022464_2_2341

130. Phosphatidylethanolamine transport via ABC system (n-C14:0, periplasm)
   ATP [cytosol] + H2O [cytosol] + Phosphatidylethanolamine (ditetradecanoyl, n-C14:0) [cytosol] → ADP [cytosol] + H+ [cytosol] + Phosphate [cytosol] + Phosphatidylethanolamine (ditetradecanoyl, n-C14:0) [periplasm]
   Genes: NZ_CP022464_2_1666 or NZ_CP022464_2_2341

131. Phosphatidylethanolamine transport via ABC system (n-C14:1, periplasm)
   ATP [cytosol] + H2O [cytosol] + Phosphatidylethanolamine (ditetradec-7-enoyl, n-C14:1) [cytosol] → ADP [cytosol] + H+ [cytosol] + Phosphate [cytosol] + Phosphatidylethanolamine (ditetradec-7-enoyl, n-C14:1) [periplasm]
   Genes: NZ_CP022464_2_1666 or NZ_CP022464_2_2341

132. Phosphatidylethanolamine transport via ABC system (n-C16:0, periplasm)
   ATP [cytosol] + H2O [cytosol] + Phosphatidylethanolamine (dihexadecanoyl, n-C16:0) [cytosol] → ADP [cytosol] + H+ [cytosol] + Phosphate [cytosol] + Phosphatidylethanolamine (dihexadecanoyl, n-C16:0) [periplasm]
   Genes: NZ_CP022464_2_1666 or NZ_CP022464_2_2025 or NZ_CP022464_2_2341

133. Phosphatidylethanolamine transport via ABC system (n-C16:1, periplasm)
   ATP [cytosol] + H2O [cytosol] + Phosphatidylethanolamine (dihexadec-9enoyl, n-C16:1) [cytosol] → ADP [cytosol] + H+ [cytosol] + Phosphate [cytosol] + Phosphatidylethanolamine (dihexadec-9enoyl, n-C16:1) [periplasm]
   Genes: NZ_CP022464_2_1666 or NZ_CP022464_2_2025 or NZ_CP022464_2_2341

134. Phosphatidylethanolamine transport via ABC system (n-C18:0, periplasm)
   ATP [cytosol] + H2O [cytosol] + Phosphatidylethanolamine (dioctadecanoyl, n-C18:0) [cytosol] → ADP [cytosol] + H+ [cytosol] + Phosphate [cytosol] + Phosphatidylethanolamine (dioctadecanoyl, n-C18:0) [periplasm]
   Genes: NZ_CP022464_2_1666 or NZ_CP022464_2_2025 or NZ_CP022464_2_2341

135. Phosphatidylethanolamine transport via ABC system (n-C18:1, periplasm)
   ATP [cytosol] + H2O [cytosol] + Phosphatidylethanolamine (dioctadec-11-enoyl, n-C18:1) [cytosol] → ADP [cytosol] + H+ [cytosol] + Phosphate [cytosol] + Phosphatidylethanolamine (dioctadec-11-enoyl, n-C18:1) [periplasm]
   Genes: NZ_CP022464_2_1666 or NZ_CP022464_2_2025 or NZ_CP022464_2_2341

136. Phosphatidylglycerol transport via ABC system (n-C12:0, periplasm)
   ATP [cytosol] + H2O [cytosol] + Phosphatidylglycerol (didodecanoyl, n-C12:0) [cytosol] → ADP [cytosol] + H+ [cytosol] + Phosphate [cytosol] + Phosphatidylglycerol (didodecanoyl, n-C12:0) [periplasm]
   Genes: NZ_CP022464_2_1666 or NZ_CP022464_2_2341

137. Phosphatidylglycerol transport via ABC system (n-C14:0, periplasm)
   ATP [cytosol] + H2O [cytosol] + Phosphatidylglycerol (ditetradecanoyl, n-C14:0) [cytosol] → ADP [cytosol] + H+ [cytosol] + Phosphate [cytosol] + Phosphatidylglycerol (ditetradecanoyl, n-C14:0) [periplasm]
   Genes: NZ_CP022464_2_1666 or NZ_CP022464_2_2341

138. Phosphatidylglycerol transport via ABC system (n-C14:1, periplasm)
   ATP [cytosol] + H2O [cytosol] + Phosphatidylglycerol (ditetradec-7-enoyl, n-C14:1) [cytosol] → ADP [cytosol] + H+ [cytosol] + Phosphate [cytosol] + Phosphatidylglycerol (ditetradec-7-enoyl, n-C14:1) [periplasm]
   Genes: NZ_CP022464_2_1666 or NZ_CP022464_2_2341

139. Phosphatidylglycerol transport via ABC system (n-C16:0, periplasm)
   ATP [cytosol] + H2O [cytosol] + Phosphatidylglycerol (dihexadecanoyl, n-C16:0) [cytosol] → ADP [cytosol] + H+ [cytosol] + Phosphate [cytosol] + Phosphatidylglycerol (dihexadecanoyl, n-C16:0) [periplasm]
   Genes: NZ_CP022464_2_1666 or NZ_CP022464_2_2341

140. Phosphatidylglycerol transport via ABC system (n-C16:1, periplasm)
   ATP [cytosol] + H2O [cytosol] + Phosphatidylglycerol (dihexadec-9-enoyl, n-C16:1) [cytosol] → ADP [cytosol] + H+ [cytosol] + Phosphate [cytosol] + Phosphatidylglycerol (dihexadec-9-enoyl, n-C16:1) [periplasm]
   Genes: NZ_CP022464_2_1666 or NZ_CP022464_2_2341

141. Phosphatidylglycerol transport via ABC system (n-C18:0, periplasm)
   ATP [cytosol] + H2O [cytosol] + Phosphatidylglycerol (dioctadecanoyl, n-C18:0) [cytosol] → ADP [cytosol] + H+ [cytosol] + Phosphate [cytosol] + Phosphatidylglycerol (dioctadecanoyl, n-C18:0) [periplasm]
   Genes: NZ_CP022464_2_1666 or NZ_CP022464_2_2341

142. Phosphatidylglycerol transport via ABC system (n-C18:1, periplasm)
   ATP [cytosol] + H2O [cytosol] + Phosphatidylglycerol (dioctadec-11-enoyl, n-C18:1) [cytosol] → ADP [cytosol] + H+ [cytosol] + Phosphate [cytosol] + Phosphatidylglycerol (dioctadec-11-enoyl, n-C18:1) [periplasm]
   Genes: NZ_CP022464_2_1666 or NZ_CP022464_2_2341

143. Phosphatidylglycerophosphate transport via ABC system (n-C12:0, periplasm)
   ATP [cytosol] + H2O [cytosol] + Phosphatidylglycerophosphate (didodecanoyl, n-C12:0) [cytosol] → ADP [cytosol] + H+ [cytosol] + Phosphate [cytosol] + Phosphatidylglycerophosphate (didodecanoyl, n-C12:0) [periplasm]
   Genes: NZ_CP022464_2_1666 or NZ_CP022464_2_2025 or NZ_CP022464_2_2341

144. Phosphatidylglycerophosphate transport via ABC system (n-C14:0, periplasm)
   ATP [cytosol] + H2O [cytosol] + Phosphatidylglycerophosphate (ditetradecanoyl, n-C14:0) [cytosol] → ADP [cytosol] + H+ [cytosol] + Phosphate [cytosol] + Phosphatidylglycerophosphate (ditetradecanoyl, n-C14:0) [periplasm]
   Genes: NZ_CP022464_2_1666 or NZ_CP022464_2_2341

145. Phosphatidylglycerophosphate transport via ABC system (n-C14:1, periplasm)
   ATP [cytosol] + H2O [cytosol] + Phosphatidylglycerophosphate (ditetradec-7-enoyl, n-C14:1) [cytosol] → ADP [cytosol] + H+ [cytosol] + Phosphate [cytosol] + Phosphatidylglycerophosphate (ditetradec-7-enoyl, n-C14:1) [periplasm]
   Genes: NZ_CP022464_2_1666 or NZ_CP022464_2_2341

146. Phosphatidylglycerophosphate transport via ABC system (n-C16:0, periplasm)
   ATP [cytosol] + H2O [cytosol] + Phosphatidylglycerophosphate (dihexadecanoyl, n-C16:0) [cytosol] → ADP [cytosol] + H+ [cytosol] + Phosphate [cytosol] + Phosphatidylglycerophosphate (dihexadecanoyl, n-C16:0) [periplasm]
   Genes: NZ_CP022464_2_1666 or NZ_CP022464_2_2025 or NZ_CP022464_2_2341

147. Phosphatidylglycerophosphate transport via ABC system (n-C16:1, periplasm)
   ATP [cytosol] + H2O [cytosol] + Phosphatidylglycerophosphate (dihexadec-9-enoyl, n-C16:1) [cytosol] → ADP [cytosol] + H+ [cytosol] + Phosphate [cytosol] + Phosphatidylglycerophosphate (dihexadec-9-enoyl, n-C16:1) [periplasm]
   Genes: NZ_CP022464_2_1666 or NZ_CP022464_2_2025 or NZ_CP022464_2_2341

148. Phosphatidylglycerophosphate transport via ABC system (n-C18:0, periplasm)
   ATP [cytosol] + H2O [cytosol] + Phosphatidylglycerophosphate (dioctadecanoyl, n-C18:0) [cytosol] → ADP [cytosol] + H+ [cytosol] + Phosphate [cytosol] + Phosphatidylglycerophosphate (dioctadecanoyl, n-C18:0) [periplasm]
   Genes: NZ_CP022464_2_1666 or NZ_CP022464_2_2025 or NZ_CP022464_2_2341

149. Phosphatidylglycerophosphate transport via ABC system (n-C18:1, periplasm)
   ATP [cytosol] + H2O [cytosol] + Phosphatidylglycerophosphate (dioctadec-11-enoyl, n-C18:1) [cytosol] → ADP [cytosol] + H+ [cytosol] + Phosphate [cytosol] + Phosphatidylglycerophosphate (dioctadec-11-enoyl, n-C18:1) [periplasm]
   Genes: NZ_CP022464_2_1666 or NZ_CP022464_2_2025 or NZ_CP022464_2_2341

150. Inorganic diphosphatase (one proton translocation) (periplasm), EC 3.6.1.1
   H2O [cytosol] + Diphosphate [cytosol] → 2 Phosphate [cytosol] + H+ [periplasm]
   Genes: NZ_CP022464_2_3595

151. Na+/Propionate symporter (periplasm)
   Sodium [periplasm] + Propionate (n-C3:0) [periplasm] → Sodium [cytosol] + Propionate (n-C3:0) [cytosol]
   Genes: NZ_CP022464_2_589

152. L-proline transport via ABC system (periplasm)
   ATP [cytosol] + H2O [cytosol] + L-Proline [periplasm] → ADP [cytosol] + H+ [cytosol] + Phosphate [cytosol] + L-Proline [cytosol]
   Genes: NZ_CP022464_2_3926 or NZ_CP022464_2_4366

153. L-Prolinylglycine (Pro-Gly) transport via ABC system (periplasm)
   ATP [cytosol] + H2O [cytosol] + L-Prolinylglycine [periplasm] → ADP [cytosol] + H+ [cytosol] + Phosphate [cytosol] + L-Prolinylglycine [cytosol]
   Genes: (NZ_CP022464_2_314 and NZ_CP022464_2_4309 and NZ_CP022464_2_4350 and NZ_CP022464_2_4354 and NZ_CP022464_2_607) or (NZ_CP022464_2_314 and NZ_CP022464_2_4309 and NZ_CP022464_2_4350 and NZ_CP022464_2_607 and NZ_CP022464_2_609)

154. Na+/Proline-L symporter (periplasm)
   Sodium [periplasm] + L-Proline [periplasm] → Sodium [cytosol] + L-Proline [cytosol]
   Genes: NZ_CP022464_2_589

155. Psicoselysine transport via proton symport (periplasm)
   H+ [periplasm] + Psicoselysine [periplasm] → H+ [cytosol] + Psicoselysine [cytosol]
   Genes: NZ_CP022464_2_2426

156. Putrescine transport via ABC system (periplasm), EC 3.6.3.31
   ATP [cytosol] + H2O [cytosol] + Putrescine [periplasm] → ADP [cytosol] + H+ [cytosol] + Phosphate [cytosol] + Putrescine [cytosol]
   Genes: NZ_CP022464_2_44 or NZ_CP022464_2_5698 or (NZ_CP022464_2_1582 and NZ_CP022464_2_3684) or (NZ_CP022464_2_5632 and NZ_CP022464_2_5633) or (NZ_CP022464_2_44 and NZ_CP022464_2_5632 and NZ_CP022464_2_5634) or (NZ_CP022464_2_5632 and NZ_CP022464_2_5633 and NZ_CP022464_2_5698) or (NZ_CP022464_2_5632 and NZ_CP022464_2_5633 and NZ_CP022464_2_923) or (NZ_CP022464_2_44 and NZ_CP022464_2_5632 and NZ_CP022464_2_5633 and NZ_CP022464_2_5634) or (NZ_CP022464_2_4503 and NZ_CP022464_2_5632 and NZ_CP022464_2_5633 and NZ_CP022464_2_923)

157. D-ribose transport via ABC system (periplasm), EC 3.6.3.17
   ATP [cytosol] + H2O [cytosol] + D-Ribose [periplasm] → ADP [cytosol] + H+ [cytosol] + Phosphate [cytosol] + D-Ribose [cytosol]
   Genes: NZ_CP022464_2_4430 or (NZ_CP022464_2_1066 and NZ_CP022464_2_1327) or (NZ_CP022464_2_1066 and NZ_CP022464_2_5462) or (NZ_CP022464_2_1327 and NZ_CP022464_2_728) or (NZ_CP022464_2_1820 and NZ_CP022464_2_2315) or (NZ_CP022464_2_3917 and NZ_CP022464_2_3918) or (NZ_CP022464_2_1066 and NZ_CP022464_2_1327 and NZ_CP022464_2_728) or (NZ_CP022464_2_1820 and NZ_CP022464_2_2315 and NZ_CP022464_2_516) or (NZ_CP022464_2_1820 and NZ_CP022464_2_515 and NZ_CP022464_2_516) or (NZ_CP022464_2_2150 and NZ_CP022464_2_3918 and NZ_CP022464_2_3919) or (NZ_CP022464_2_2315 and NZ_CP022464_2_4177 and NZ_CP022464_2_4178) or (NZ_CP022464_2_3916 and NZ_CP022464_2_3917 and NZ_CP022464_2_3918) or (NZ_CP022464_2_3916 and NZ_CP022464_2_3917 and NZ_CP022464_2_3919) or (NZ_CP022464_2_3916 and NZ_CP022464_2_3918 and NZ_CP022464_2_3919) or (NZ_CP022464_2_3917 and NZ_CP022464_2_3918 and NZ_CP022464_2_3919) or (NZ_CP022464_2_1515 and NZ_CP022464_2_3916 and NZ_CP022464_2_3917 and NZ_CP022464_2_3919) or (NZ_CP022464_2_1820 and NZ_CP022464_2_2315 and NZ_CP022464_2_515 and NZ_CP022464_2_516) or (NZ_CP022464_2_2315 and NZ_CP022464_2_514 and NZ_CP022464_2_515 and NZ_CP022464_2_516) or (NZ_CP022464_2_3916 and NZ_CP022464_2_3917 and NZ_CP022464_2_3918 and NZ_CP022464_2_3919)

158. Salmochelin S4 transport via ABC system periplasm
   ATP [cytosol] + H2O [cytosol] + Salmochelin-S4 [cytosol] → ADP [cytosol] + H+ [cytosol] + Phosphate [cytosol] + Salmochelin-S4 [periplasm]

159. Salicin transport via PEPPyr  periplasm
   Phosphoenolpyruvate [cytosol] + Salicin [periplasm] → Pyruvate [cytosol] + Salicin 6-phosphate [cytosol]
   Genes: (NZ_CP022464_2_2112 and NZ_CP022464_2_2960) or (NZ_CP022464_2_2960 and NZ_CP022464_2_4655) or (NZ_CP022464_2_4396 and NZ_CP022464_2_4655)

160. Sulfite transport via ABC system (periplasm)
   ATP [cytosol] + H2O [cytosol] + Sulfite [periplasm] → ADP [cytosol] + H+ [cytosol] + Phosphate [cytosol] + Sulfite [cytosol]
   Genes: NZ_CP022464_2_5698

161. Sucrose transport via PEP:Pyr  (periplasm)
   Phosphoenolpyruvate [cytosol] + Sucrose [periplasm] → Pyruvate [cytosol] + Sucrose 6-phosphate [cytosol]
   Genes: NZ_CP022464_2_3127

162. Sulfoacetate transport via ABC system (periplasm)
   ATP [cytosol] + H2O [cytosol] + Sulfoacetate [periplasm] → ADP [cytosol] + H+ [cytosol] + Phosphate [cytosol] + Sulfoacetate [cytosol]
   Genes: NZ_CP022464_2_1667 or NZ_CP022464_2_4998 or (NZ_CP022464_2_1667 and NZ_CP022464_2_5581)

163. D Tartrate facilitated transport periplasm
   D-tartrate [periplasm] ⇌ D-tartrate [cytosol]

164. D-tartrate transport via proton symport (3 H) (periplasm)
   3 H+ [periplasm] + D-tartrate [periplasm] → 3 H+ [cytosol] + D-tartrate [cytosol]
   Genes: NZ_CP022464_2_4892

165. Taurine transport via ABC system (periplasm), EC 3.6.3.36
   ATP [cytosol] + H2O [cytosol] + Taurine [periplasm] → ADP [cytosol] + H+ [cytosol] + Phosphate [cytosol] + Taurine [cytosol]
   Genes: NZ_CP022464_2_1976 or NZ_CP022464_2_4998 or NZ_CP022464_2_5008 or NZ_CP022464_2_5009 or (NZ_CP022464_2_1667 and NZ_CP022464_2_5010) or (NZ_CP022464_2_1976 and NZ_CP022464_2_5009)

166. Thiamine transport via ABC system (periplasm)
   ATP [cytosol] + H2O [cytosol] + Thiamin [periplasm] → ADP [cytosol] + H+ [cytosol] + Phosphate [cytosol] + Thiamin [cytosol]
   Genes: NZ_CP022464_2_3280

167. Trehalose transport via PEP:Pyr PTS (periplasm), EC 2.7.1.69
   Phosphoenolpyruvate [cytosol] + Trehalose [periplasm] → Pyruvate [cytosol] + Alpha,alpha'-Trehalose 6-phosphate [cytosol]
   Genes: NZ_CP022464_2_664

168. Uracil transport in via proton symport (periplasm)
   H+ [periplasm] + Uracil [periplasm] → H+ [cytosol] + Uracil [cytosol]
   Genes: NZ_CP022464_2_5303

169. Urea transport via facilitate diffusion (periplasm)
   Urea [periplasm] ⇌ Urea [cytosol]

170. L-valine transport via ABC system (periplasm)
   ATP [cytosol] + H2O [cytosol] + L-Valine [periplasm] → ADP [cytosol] + H+ [cytosol] + Phosphate [cytosol] + L-Valine [cytosol]
   Genes: NZ_CP022464_2_4366 or (NZ_CP022464_2_1539 and NZ_CP022464_2_1587) or (NZ_CP022464_2_1536 and NZ_CP022464_2_1539 and NZ_CP022464_2_2721) or (NZ_CP022464_2_1535 and NZ_CP022464_2_1536 and NZ_CP022464_2_1537 and NZ_CP022464_2_5512) or (NZ_CP022464_2_1536 and NZ_CP022464_2_1538 and NZ_CP022464_2_1539 and NZ_CP022464_2_1587) or (NZ_CP022464_2_1537 and NZ_CP022464_2_1538 and NZ_CP022464_2_1586 and NZ_CP022464_2_1589) or (NZ_CP022464_2_1537 and NZ_CP022464_2_1589 and NZ_CP022464_2_2719 and NZ_CP022464_2_2722 and NZ_CP022464_2_5515)

171. L-valine reversible transport via proton symport (periplasm)
   H+ [periplasm] + L-Valine [periplasm] ⇌ H+ [cytosol] + L-Valine [cytosol]
   Genes: NZ_CP022464_2_3538

172. D-xylose transport via ABC system (periplasm)
   ATP [cytosol] + H2O [cytosol] + D-Xylose [periplasm] → ADP [cytosol] + H+ [cytosol] + Phosphate [cytosol] + D-Xylose [cytosol]
   Genes: (NZ_CP022464_2_3914 and NZ_CP022464_2_4859) or (NZ_CP022464_2_4859 and NZ_CP022464_2_4863) or (NZ_CP022464_2_3914 and NZ_CP022464_2_4859 and NZ_CP022464_2_4863) or (NZ_CP022464_2_4859 and NZ_CP022464_2_4860 and NZ_CP022464_2_4863)

173. Zinc transport out via antiport (periplasm)
   Zinc [cytosol] + H+ [periplasm] + Potassium [periplasm] → H+ [cytosol] + Potassium [cytosol] + Zinc [periplasm]
   Genes: NZ_CP022464_2_3554 or (NZ_CP022464_2_3289 and NZ_CP022464_2_613) or (NZ_CP022464_2_3289 and NZ_CP022464_2_3554 and NZ_CP022464_2_613)

174. Chromate transport via ABC system (periplasm)
   ATP [cytosol] + H2O [cytosol] + Chromate [periplasm] → ADP [cytosol] + H+ [cytosol] + Phosphate [cytosol] + Chromate [cytosol]
   Genes: NZ_CP022464_2_5698

175. Chromate transport out via proton antiport (cytoplasm to periplasm)
   H+ [periplasm] + Chromate [cytosol] → H+ [cytosol] + Chromate [periplasm]
   Genes: NZ_CP022464_2_692

176. L-cysteine export via ABC system (cytoplasm to periplasm), EC 3.6.3.21
   ATP [cytosol] + L-Cysteine [cytosol] + H2O [cytosol] → ADP [cytosol] + H+ [cytosol] + Phosphate [cytosol] + L-Cysteine [periplasm]
   Genes: NZ_CP022464_2_3039

177. L-cysteine uptake via ABC system (periplasm), EC 3.6.3.21
   ATP [cytosol] + H2O [cytosol] + L-Cysteine [periplasm] → ADP [cytosol] + L-Cysteine [cytosol] + H+ [cytosol] + Phosphate [cytosol]
   Genes: NZ_CP022464_2_1408 and NZ_CP022464_2_1410 and NZ_CP022464_2_5600

178. L-cysteine export via facilitated transport
   L-Cysteine [cytosol] → L-Cysteine [periplasm]
   Genes: NZ_CP022464_2_1125 or NZ_CP022464_2_4970

179. D-arabinose transport via ABC system (periplasm)
   ATP [cytosol] + H2O [cytosol] + D Arabinose [periplasm] → ADP [cytosol] + H+ [cytosol] + Phosphate [cytosol] + D Arabinose [cytosol]
   Genes: NZ_CP022464_2_2150 or NZ_CP022464_2_792 or (NZ_CP022464_2_2150 and NZ_CP022464_2_792)

180. D-arabinose transport via proton antiport (periplasm)
   H+ [periplasm] + D Arabinose [cytosol] → H+ [cytosol] + D Arabinose [periplasm]
   Genes: NZ_CP022464_2_2313

181. Iron (II) transport via ABC system (GTP) (periplasm)
   GTP [cytosol] + H2O [cytosol] + Fe2+ [periplasm] → Fe2+ [cytosol] + GDP [cytosol] + H+ [cytosol] + Phosphate [cytosol]
   Genes: NZ_CP022464_2_5306

182. Iron(II) transport out via antiport (periplasm)
   Fe2+ [cytosol] + H+ [periplasm] + Potassium [periplasm] → H+ [cytosol] + Potassium [cytosol] + Fe2+ [periplasm]
   Genes: NZ_CP022464_2_3554 or (NZ_CP022464_2_3289 and NZ_CP022464_2_613) or (NZ_CP022464_2_3289 and NZ_CP022464_2_3554 and NZ_CP022464_2_613)

183. Formate transport via proton symport (uptake only, periplasm)
   Formate [periplasm] + H+ [periplasm] → Formate [cytosol] + H+ [cytosol]
   Genes: NZ_CP022464_2_4704

184. Formate transport via diffusion (cytoplasm to periplasm)
   Formate [cytosol] → Formate [periplasm]
   Genes: NZ_CP022464_2_4704

185. Oxalate:Formate antiporter (periplasm)
   Formate [cytosol] + Oxalate [periplasm] ⇌ Oxalate [cytosol] + Formate [periplasm]
   Genes: NZ_CP022464_2_3971

186. Glutathione export via ABC system (cytoplasm to periplasm)
   ATP [cytosol] + Reduced glutathione [cytosol] + H2O [cytosol] → ADP [cytosol] + H+ [cytosol] + Phosphate [cytosol] + Reduced glutathione [periplasm]
   Genes: NZ_CP022464_2_3039

187. Reduced glutathione via ABC system (periplasm)
   ATP [cytosol] + H2O [cytosol] + Reduced glutathione [periplasm] → ADP [cytosol] + Reduced glutathione [cytosol] + H+ [cytosol] + Phosphate [cytosol]
   Genes: (NZ_CP022464_2_996 and NZ_CP022464_2_997) or (NZ_CP022464_2_997 and NZ_CP022464_2_998) or (NZ_CP022464_2_996 and NZ_CP022464_2_997 and NZ_CP022464_2_998) or (NZ_CP022464_2_4992 and NZ_CP022464_2_996 and NZ_CP022464_2_997 and NZ_CP022464_2_998)

188. Indole transport via proton symport, irreversible (periplasm)
   H+ [cytosol] + Indole [cytosol] → H+ [periplasm] + Indole [periplasm]
   Genes: NZ_CP022464_2_612

189. Indole transport via proton symport, reversible (periplasm)
   H+ [periplasm] + Indole [periplasm] ⇌ H+ [cytosol] + Indole [cytosol]

190. Spermidine transport via ABC system (periplasm), EC 3.6.3.31
   ATP [cytosol] + H2O [cytosol] + Spermidine [periplasm] → ADP [cytosol] + H+ [cytosol] + Phosphate [cytosol] + Spermidine [cytosol]
   Genes: NZ_CP022464_2_44 or NZ_CP022464_2_5698 or (NZ_CP022464_2_1582 and NZ_CP022464_2_3684) or (NZ_CP022464_2_44 and NZ_CP022464_2_5632 and NZ_CP022464_2_5634) or (NZ_CP022464_2_44 and NZ_CP022464_2_5632 and NZ_CP022464_2_5633 and NZ_CP022464_2_5634)

191. Spermidine transport out via proton antiport (periplasm)
   Spermidine [cytosol] + H+ [periplasm] → H+ [cytosol] + Spermidine [periplasm]

192. L-threonine transport via ABC system (periplasm)
   ATP [cytosol] + H2O [cytosol] + L-Threonine [periplasm] → ADP [cytosol] + H+ [cytosol] + Phosphate [cytosol] + L-Threonine [cytosol]
   Genes: (NZ_CP022464_2_1539 and NZ_CP022464_2_1587) or (NZ_CP022464_2_1536 and NZ_CP022464_2_1539 and NZ_CP022464_2_2721) or (NZ_CP022464_2_1536 and NZ_CP022464_2_1538 and NZ_CP022464_2_1539 and NZ_CP022464_2_1587) or (NZ_CP022464_2_1537 and NZ_CP022464_2_1589 and NZ_CP022464_2_2719 and NZ_CP022464_2_2722 and NZ_CP022464_2_5515)

193. L-threonine efflux transport via proton antiport (periplasm)
   L-Threonine [cytosol] + H+ [periplasm] → H+ [cytosol] + L-Threonine [periplasm]